Pyruvate metabolism in an organism or community that the file does not name
Subsystem of SRR9275439.asm1 (Gibbons-Lab/2021_microbiome_course_data), a genome-scale metabolic model of an organism or community that the file does not name. It holds 20 reactions and 25 genes.
The model file names no subsystems; reactions are grouped by the subsystem or pathway that their identifiers have in BiGG, VMH, KEGG or MetaCyc, so a group may be only a fragment of its pathway.

- Acetate + ATP ⇌ Acetyl-adenylate + Diphosphate in the cytosol. AADb, encoded by k141_13_77 or k141_66_42.
- Acetyl-adenylate + CoA ⇌ Acetyl-CoA + AMP in the cytosol. AADa, encoded by k141_13_77 or k141_66_42.
- Acetaldehyde + CoA + NAD+ ⇌ Acetyl-CoA + H+ + NADH in the cytosol. Acetaldehyde dehydrogenase (acetylating) (EC 1.2.1.10), encoded by k141_66_29.
- Acetyl-CoA + Phosphate ⇌ Acetyl phosphate + CoA in the cytosol. Phosphotransacetylase (EC 2.3.1.8), encoded by k141_110_173 or k141_66_110.
- Acetate + ATP ⇌ Acetyl phosphate + ADP in the cytosol. Acetate kinase (EC 2.7.2.1, 2.7.2.15), encoded by k141_16_180 or k141_66_109.
- Acetate + Succinyl-CoA ⇌ Acetyl-CoA + Succinate in the cytosol. Succinyl-CoA:acetate CoA transferase (EC 2.8.3.18), encoded by k141_10_57.
- Hydroxy ethyl Thiamin diphosphate + Lipoamide ⇌ S-Acetyldihydrolipoamide + Thiamine diphosphate in the cytosol. 2-alpha-Hydroxyethylthiamine diphosphate lipoamide, encoded by k141_87_30.
- Acetate + ATP + CoA → Acetyl-CoA + AMP + Diphosphate in the cytosol. Acetyl-CoA synthetase (EC 6.2.1.1), encoded by k141_13_77 or k141_66_42.
- Acetol cytosol + H+ + NADPH → (S)-Propane-1,2-diol + NADP+ in the cytosol. Aldose reductase (acetol), encoded by k141_35_146.
- Reduced glutathione + D-Lactaldehyde + NAD+ ⇌ H+ + (R)-S-Lactoylglutathione + NADH in the cytosol. D-Lactaldehyde NAD+ oxidoreductase (glutathione-formylating), no gene assigned.
- L-Lactate ⇌ D-Lactate in the cytosol. Lactate racemase (EC 5.1.2.1), no gene assigned.
- D-Lactate + NAD+ ⇌ H+ + NADH + Pyruvate in the cytosol. D-lactate dehydrogenase (EC 1.1.1.28), encoded by k141_101_345 or k141_39_35.
- CoA + Pyruvate → Acetyl-CoA + Formate in the cytosol. Pyruvate formate lyase (EC 2.3.1.54), encoded by k141_32_96 or k141_32_97 or k141_62_10 or (k141_32_96 and k141_32_97).
- CoA + Flavodoxin (oxidized) - obsolete + H+ + Pyruvate → Acetyl-CoA + CO2 + Flavodoxin (reduced) - obsolete in the cytosol. Pyruvate flavodoxin oxidoreductase (EC 1.2.7.-, 1.2.7.1), encoded by (k141_111_83 and k141_12_93) or (k141_111_83 and k141_87_31).
- H+ + O2 + Phosphate + Pyruvate → Acetyl phosphate + CO2 + Hydrogen peroxide in the cytosol. Pyruvate oxidase, encoded by k141_117_43.
- ATP [cytosol] + H2O [cytosol] + Sodium [cytosol] → ADP [cytosol] + H+ [cytosol] + Sodium [extracellular space] + Phosphate [cytosol]. Sodium transport out via ABC system (EC 3.6.3.15, 3.6.3.7), encoded by k141_51_88 or (k141_12_8 and k141_12_9).
- H+ + Oxaloacetate → CO2 + Pyruvate in the cytosol. Oxaloacetate decarboxylase (EC 1.1.1.38, 1.1.1.40, 4.1.1.3), encoded by k141_110_173 or k141_58_32.
- H+ [cytosol] + 2 Sodium [cytosol] + Oxaloacetate [cytosol] → CO2 [cytosol] + 2 Sodium [periplasm] + Pyruvate [cytosol]. Oxaloacetate decarboxylase sodium pump, encoded by k141_33_116 and k141_58_32.
- Acetaldehyde + H+ + NADH ⇌ Ethanol + NAD+ in the cytosol. Alcohol dehydrogenase  reverse rxn  acetaldehyde   ethanol (EC 1.1.1.1, 1.1.1.71), encoded by k141_66_29 or k141_69_4.
- Ethanol + NAD+ ⇌ Acetaldehyde + H+ + NADH in the cytosol. Alcohol dehydrogenase (ethanol) (EC 1.1.1.1, 1.1.1.71), encoded by k141_66_29 or k141_69_4.

Genes: k141_13_77, k141_66_42, k141_66_29, k141_16_180, k141_66_109, k141_87_30, k141_69_4, k141_35_146, k141_101_345, k141_39_35, k141_51_88, k141_12_8, k141_12_9, k141_110_173, k141_58_32, k141_33_116, k141_32_96, k141_32_97, k141_62_10, k141_111_83, k141_12_93, k141_87_31, k141_66_110, k141_117_43, k141_10_57